Cardiolipin Biosynthesis CL(14:0/14:0/16:0/24:1(11Z)) (SMP0007308, PW008166)

Organism: Saccharomyces cerevisiae
Category: Metabolic

Summary:
The biosynthesis of cardiolipin (CL) begins in the endoplasmic reticulum. Glycerone phosphate interacts with an NADPH resulting in the release of NADP and glycerol 3-phosphate. Glycerol 3-phosphate reacts with glycerol-3-phosphate O-acyltransferase resulting in the release of 1-acyl-sn-glycerol 3-phosphate (lysophosphatidic acid or LysoPA). The resulting compound reacts with an acyl-CoA via lysophosphatidate acyltransferase, resulting in the release of a phosphatidic acid (PA or 1,2-diacyl-sn-glycerol 3-phosphate). Phosphatidic acid is transported to the mitochondrial outer membrane. Once in, it gets transported into the mitochondrial inner membrane. The phosphatidic acid reacts with cytidine triphosphate through a phosphatidate cytidyltransferase resulting in the release of a CDP-diacylglycerol (CDP-DG). The resulting compound reacts with a glycerol 3-phosphate through a CDP-diacylglycerol-glycerol-3-phosphate 3-phosphatidyltransferase resulting in the release of cytidine monophosphate and phosphatidylglycerophosphate (PGP). PGP reacts with phosphatidylglycerophosphatase GEP4 resulting in the release of phosphatidylglycerol (PG). PG reacts with a CDP-DG through a cardiolipin synthase resulting in the release of CL and cytidine monophosphate. Cardiolipin remodelling begins with the removal of an acyl chain to form 1-monolysocardiolipin (1-MLCL) via the lipase Cld1p. This is followed by the enzyme Taz1p transferring an acyl chain from a phospholipid (e.g. phosphatidylcholine) to reform cardiolipin.

Steps:
1. Hydrogen Ion + Glycerone phosphate + NADPH => NADP + Glycerol 3-phosphate
2. (2E)-Hexadecenoyl-CoA + Glycerol 3-phosphate => Coenzyme A + 1-palmitoylglycerol 3-phosphate; catalysed by Glycerol-3-phosphate O-acyltransferase (GPT2, SCT1)
3. Palmityl-CoA + 1-palmitoylglycerol 3-phosphate => Coenzyme A + PA(14:0/14:0); catalysed by oleoyl-CoA: lysophosphatidate acyltransferase (LOA1, ALE1, TGL4, SLC1, TGL5)
4. Transport: PA(14:0/14:0) [Mitochondrial Outer Membrane] => PA(14:0/14:0) [Inner Membrane]; transporter: Ups1/Mdm35p heterodimer (UPS1, MDM35)
5. Transport: PA(14:0/14:0) [Endoplasmic Reticulum] => PA(14:0/14:0) [Mitochondrial Outer Membrane]; transporter: ERMES COMPLEX (MMM1, MDM12, MDM10, MDM34)
6. PA(14:0/14:0) + Cytidine triphosphate + Hydrogen Ion => CDP-DG(14:0/14:0) + Pyrophosphate; catalysed by Phosphatidate cytidylyltransferase (CDS1, TAM41); EC 2.7.7.41
7. CDP-DG(14:0/14:0) + Glycerol 3-phosphate => Cytidine monophosphate + Hydrogen Ion + PGP(14:0/14:0); catalysed by CDP-diacylglycerol--glycerol-3-phosphate 3-phosphatidyltransferase (PGS1); EC 2.7.8.5
8. Water + PGP(14:0/14:0) => PG(14:0/14:0) + Phosphate; catalysed by Phosphatidylglycerophosphatase GEP4, mitochondrial (GEP4); EC 3.1.3.27
9. CDP-DG(16:0/24:1(11Z)) + PG(14:0/14:0) => Cytidine monophosphate + CL(14:0/14:0/16:0/24:1(11Z)) + Hydrogen Ion; catalysed by Cardiolipin synthase (CMP-forming) (CRD1); EC 2.7.8.41
10. CL(14:0/14:0/16:0/24:1(11Z)) => CL(14:0/14:0/16:0/24:1(11Z)) (the change is not specified)
11. CL(14:0/14:0/16:0/24:1(11Z)) => 1-MLCL(0:0/14:0/14:0/16:0); catalysed by lipase Cldp1 (CENPK1137D_3078)
12. 1-MLCL(0:0/14:0/14:0/16:0) => 2-MLCL(14:0/14:0/16:0/0:0)
13. 2-MLCL(14:0/14:0/16:0/0:0) => 2-MLCL(14:0/14:0/16:0/0:0) (the change is not specified)
14. 2-MLCL(14:0/14:0/16:0/0:0) => CL(14:0/14:0/16:0/24:1(11Z)); catalysed by transacylase Taz1p (CENPK1137D_1833)

Proteins:
Glycerol-3-phosphate O-acyltransferase 2 (GPT2, P36148); Glycerol-3-phosphate O-acyltransferase 1 (SCT1, P32784); acyl-CoA:lyso-phospholipid acyltransferase (ALE1, Q08548); Probable 1-acyl-sn-glycerol-3-phosphate acyltransferase (SLC1, P33333); Lipase 4 (TGL4, P36165); Lysophosphatidic acid:oleoyl-CoA acyltransferase 1 (LOA1, Q06508); Lipase 5 (TGL5, Q12043); CDP-diacylglycerol--glycerol-3-phosphate 3-phosphatidyltransferase (PGS1, P25578); Phosphatidate cytidylyltransferase, mitochondrial (TAM41, P53230); Phosphatidylglycerophosphatase GEP4, mitochondrial (GEP4, P38812); Protein UPS1, mitochondrial (UPS1, Q05776); Mitochondrial distribution and morphology protein 34 (MDM34, P53083); Phosphatidate cytidylyltransferase (CDS1, P38221); Mitochondrial distribution and morphology protein 35 (MDM35, O60200); Maintenance of mitochondrial morphology protein 1 (MMM1, P41800); Mitochondrial distribution and morphology protein 10 (MDM10, P18409); Mitochondrial distribution and morphology protein 12 (MDM12, Q92328); Cardiolipin synthase (CMP-forming) (CRD1, Q07560); lipase Cldp1 (CENPK1137D_3078, N1P9W4); transacylase Taz1p (CENPK1137D_1833, N1NWI7)

Metabolites:
(2E)-Hexadecenoyl-CoA; 1-MLCL(0:0/14:0/14:0/16:0); 1-palmitoylglycerol 3-phosphate; 2-MLCL(14:0/14:0/16:0/0:0); CDP-DG(14:0/14:0); CDP-DG(16:0/24:1(11Z)); CL(14:0/14:0/16:0/24:1(11Z)); Coenzyme A; Cytidine monophosphate; Cytidine triphosphate; Glycerol 3-phosphate; Glycerone phosphate; Hydrogen Ion; NADP; NADPH; PA(14:0/14:0); PG(14:0/14:0); PGP(14:0/14:0); Palmityl-CoA; Phosphate; Pyrophosphate; Water